ProkkaHalomonasModel (EnuhBlaise/Halomonas-elongata-Genome-Scale-Model): Riboflavin metabolism
Organism: an organism or community that the file does not name
3 reactions and 2 genes.
The model file names no subsystems; reactions are grouped by the subsystem or pathway that their identifiers have in BiGG, VMH, KEGG or MetaCyc, so a group may be only a fragment of its pathway.

reaction | equation | compartment | EC | gene rule | PMID
ACP1_FMN: ACP1 FMN | FMN + H2O → Phosphate + Riboflavin | cytosol | 3.1.3.2 | JKPJFFLP_00709 | -
GTPCII: GTP cyclohydrolase II | GTP + 3 H2O → Formate + 2 H+ + Diphosphate + 2 5 Diamino 6 hydroxy 4 5 phosphoribosylamino pyrimidine | cytosol | - | JKPJFFLP_03246 | -
DHPPDA: Diaminohydroxyphosphoribosylaminopyrimidine deaminase | H+ + H2O + 2 5 Diamino 6 hydroxy 4 5 phosphoribosylamino pyrimidine → 5-Amino-6-(5'-phosphoribosylamino)uracil + Ammonium | cytosol | - | - | -

Genes: JKPJFFLP_00709, JKPJFFLP_03246